One subsystem of 1590.4735 (emmamglass/ProbioticsAndWomensHealth), a genome-scale metabolic model of Lactiplantibacillus plantarum: 3 reactions and 10 genes.
The model file names no subsystems; reactions are grouped by the subsystem or pathway that their identifiers have in BiGG, VMH, KEGG or MetaCyc, so a group may be only a fragment of its pathway.
Gene identifiers with a prefix, such as lpl:lp_2873, appear to be sequence matches in KEGG and can belong to other species.

1. Retinol Dehydrogenase, EC 1.1.1.1, 1.1.1.105
   Retinol + NAD <-> Retinal + NADH + H+  (cytosol)
   Genes: lpl:lp_2873 or reh:H16_B1699 or lps:LPST_C0068 or bcz:BCE33L3221 or lps:LPST_C1323 or wei:EQG49_11970 or lros:LROSL1_0248 or btro:FJR70_10400 or lpj:JDM1_0090

2. Retinol: Nadp+ Oxidoreductase, EC 1.1.1.-, 1.1.1.300
   NADP + Retinol <-> NADPH + H+ + Retinal  (cytosol)
   Genes: dvn:HQ394_13670

3. rxn11894, EC 1.1.1.-
   9-cis-Retinol + NADP <-> 9-cis-Retinal + NADPH + H+  (cytosol)
   Genes: dvn:HQ394_13670

Genes: lpl:lp_2873, reh:H16_B1699, lps:LPST_C0068, bcz:BCE33L3221, lps:LPST_C1323, wei:EQG49_11970, lros:LROSL1_0248, btro:FJR70_10400, lpj:JDM1_0090, dvn:HQ394_13670

Subsystem: Retinol metabolism